Arthrobacter_CORRECTED (javiersolerasanchez/TFG_MicrobialCommunity): Betalain biosynthesis
Organism: an organism or community that the file does not name
5 reactions.
The model file names no subsystems; reactions are grouped by the subsystem or pathway that their identifiers have in BiGG, VMH, KEGG or MetaCyc, so a group may be only a fragment of its pathway.

1. Reaction Added from: gene association: original name:UDP-glucose:betanidin 5-O-beta-D-glucosyltransferase added from:Arthrobacter_aurescens_TC1_SEED_model, EC 2.4.1.-
   UDP-glucose [cytosol_0] + Betanidin [cytosol] ⇌ UDP [cytosol_0] + Betanin [cytosol]

2. Reaction Added from: gene association: original name:1-O-feruloyl-beta-D-glucose:betanin feruloyltransferase added from:Arthrobacter_aurescens_TC1_SEED_model, EC 2.3.1.-
   Betanin [cytosol] + 1-Feruloyl-D-glucose [cytosol] → D-Glucose [cytosol_0] + Lampranthin II [cytosol]

3. Reaction Added from: gene association: original name:UDP-glucuronate:betanin beta-D-glucuronosyltransferase added from:Arthrobacter_aurescens_TC1_SEED_model, EC 2.4.1.-
   UDPglucuronate [cytosol_0] + Betanin [cytosol] → UDP [cytosol_0] + Amaranthin [cytosol]

4. Reaction Added from: gene association: original name:1-O-feruloyl-beta-D-glucose:amaranthin feruloyltransferase added from:Arthrobacter_aurescens_TC1_SEED_model, EC 2.3.1.-
   Amaranthin [cytosol] + 1-Feruloyl-D-glucose [cytosol] → D-Glucose [cytosol_0] + Celosianin II [cytosol]

5. Reaction Added from: gene association: original name:UDP-glucose:betanidin 6-O-beta-D-glucosyltransferase added from:Arthrobacter_aurescens_TC1_SEED_model, EC 2.4.1.-
   UDP-glucose [cytosol_0] + Betanidin [cytosol] → UDP [cytosol_0] + Gomphrenin-I [cytosol]